One subsystem of S1SBMLmodel (Benjamin-Reyes-S/MitoCore-curation-workflow), a genome-scale metabolic model of Homo sapiens: 10 reactions and 8 genes.

reaction | equation | compartment | EC | gene rule | PMID
ALASm Succinyl-CoA + Glycine --> 5-Aminolevulinate + CoA + CO2 | H + Glycine + Succinyl-CoA -> CoA + CO2 + 5-Aminolevulinate | mitochondrion | 2.3.1.37 | ALAS1 | -
5AOPtm 5-Aminolevulinate transport out of mitochondrion | 5-Aminolevulinate [mitochondrion] <-> 5-Aminolevulinate [cytosol] | several | - | unknown gene | -
PPBNGS 2 5-Aminolevulinate --> Porphobilinogen + 2 H2O | 2 5-Aminolevulinate <-> 2 H2O + H + Porphobilinogen | cytosol | 4.2.1.24 | ALAD | -
HMBS 4 Porphobilinogen + H2O --> Hydroxymethylbilane + 4 Ammonia | H2O + 4 Porphobilinogen -> 4 Ammonia + Hydroxymethylbilane | cytosol | 2.5.1.61 | HMBS | -
UPP3S Hydroxymethylbilane --> Uroporphyrinogen III + H2O | Hydroxymethylbilane <-> H2O + Uroporphyrinogen III | cytosol | 4.2.1.75 | UROS | -
UPPDC1 Uroporphyrinogen III --> Coproporphyrinogen III + 4 CO2 | 4 H + Uroporphyrinogen III -> 4 CO2 + Coproporphyrinogen III | cytosol | 4.1.1.37 | UROD | -
CPPPGO Coproporphyrinogen III + Oxygen --> Protoporphyrinogen IX + 2 CO2 + 2 H2O | Oxygen + 2 H + Coproporphyrinogen III -> 2 H2O + 2 CO2 + Protoporphyrinogen IX | cytosol | 1.3.3.3 | CPOX | -
PPPGOmB MitoCore Protoporphyrinogen IX + 3 Oxygen --> Protoporphyrin + 3 Hydrogen peroxide | 3 Oxygen [mitochondrion] + 2 Protoporphyrinogen IX [cytosol] -> 6 H2O [mitochondrion] + 2 Protoporphyrin [mitochondrion] | several | 1.3.3.4 | PPOX | -
FCLTm Protoporphyrin + Fe2+ --> Heme + 2 H+ | Fe2 + Protoporphyrin -> 2 H + Heme | mitochondrion | 4.99.1.1 | FECH | -
PHEMEtm Heme transport out of mitochondrion | Heme [mitochondrion] + 1.64 Proton Motive Force [cytosol] + ATP [mitochondrion] -> Heme [cytosol] + 1.64 Proton Motive Force [mitochondrion] + Orthophosphate [mitochondrion] + ADP [mitochondrion] + H [mitochondrion] | several | - | unknown gene | -

Genes: ALAS1, ALAD, HMBS, UROS, UROD, CPOX, PPOX, FECH

Subsystem: Haem Synthesis